unknown_taxon_SEED_model (freiburgermsu/CommScores): Methane metabolism
Organism: an organism or community that the file does not name
6 reactions and 20 genes.
The model file names no subsystems; reactions are grouped by the subsystem or pathway that their identifiers have in BiGG, VMH, KEGG or MetaCyc, so a group may be only a fragment of its pathway.

- ATP + D-fructose-6-phosphate → ADP + H+ + D-fructose-1,6-bisphosphate in the cytosol. ATP:D-fructose-6-phosphate 1-phosphotransferase (EC 2.7.1.11), encoded by (CF_S4_assembly.RAST.CDS.669 or CF_S4_assembly.RAST.CDS.669_mRNA or CF_S4_assembly.RAST.CDS.670 or CF_S4_assembly.RAST.CDS.670_mRNA) or (CF_S4_assembly.RAST.CDS.3180 or CF_S4_assembly.RAST.CDS.3180_mRNA).
- H2O + D-fructose-1,6-bisphosphate → Phosphate + D-fructose-6-phosphate in the cytosol. D-Fructose-1,6-bisphosphate 1-phosphohydrolase (EC 3.1.3.11), encoded by (CF_S4_assembly.RAST.CDS.1942 or CF_S4_assembly.RAST.CDS.1942_mRNA or CF_S4_assembly.RAST.CDS.2666 or CF_S4_assembly.RAST.CDS.2666_mRNA) or (CF_S4_assembly.RAST.CDS.3517 or CF_S4_assembly.RAST.CDS.3517_mRNA).
- D-fructose-1,6-bisphosphate ⇌ Glycerone-phosphate + Glyceraldehyde3-phosphate in the cytosol. D fructose 1 6 bisphosphate D glyceraldehyde 3 phosphate lyase glycerone phosphate forming (EC 4.1.2.13), encoded by (CF_S4_assembly.RAST.CDS.2671 or CF_S4_assembly.RAST.CDS.2671_mRNA) or (CF_S4_assembly.RAST.CDS.316 or CF_S4_assembly.RAST.CDS.316_mRNA).
- NAD + S-(Hydroxymethyl)glutathione ⇌ NADH + H+ + S-Formylglutathione in the cytosol. S-(hydroxymethyl)glutathione dehydrogenase (EC 1.-.-.-, 1.1.1.284), encoded by CF_S4_assembly.RAST.CDS.809 or CF_S4_assembly.RAST.CDS.809_mRNA.
- H2O + S-Formylglutathione ⇌ GSH + Formate + H+ in the cytosol. S-Formylglutathione hydrolase (EC 3.1.2.12), encoded by CF_S4_assembly.RAST.CDS.194 or CF_S4_assembly.RAST.CDS.194_mRNA.
- GSH + Formaldehyde ⇌ S-(Hydroxymethyl)glutathione in the cytosol. S-(hydroxymethyl)glutathione synthase (EC 4.4.1.22), encoded by unknown gene.

Genes: CF_S4_assembly.RAST.CDS.669, CF_S4_assembly.RAST.CDS.669_mRNA, CF_S4_assembly.RAST.CDS.670, CF_S4_assembly.RAST.CDS.670_mRNA, CF_S4_assembly.RAST.CDS.3180, CF_S4_assembly.RAST.CDS.3180_mRNA, CF_S4_assembly.RAST.CDS.809, CF_S4_assembly.RAST.CDS.809_mRNA, CF_S4_assembly.RAST.CDS.1942, CF_S4_assembly.RAST.CDS.1942_mRNA, CF_S4_assembly.RAST.CDS.2666, CF_S4_assembly.RAST.CDS.2666_mRNA, CF_S4_assembly.RAST.CDS.3517, CF_S4_assembly.RAST.CDS.3517_mRNA, CF_S4_assembly.RAST.CDS.2671, CF_S4_assembly.RAST.CDS.2671_mRNA, CF_S4_assembly.RAST.CDS.316, CF_S4_assembly.RAST.CDS.316_mRNA, CF_S4_assembly.RAST.CDS.194, CF_S4_assembly.RAST.CDS.194_mRNA